OptFlux repository model iSS884: Synthesis of unsaturated fatty acids
Organism: an organism that the file does not name
1 reaction and 2 genes.

1. Oxidoreductases
   (9Z,12Z,15Z)-Octadecatrienoic acid_C18H30O2 + Oxygen_O2 -> Stearidonic acid_C18H28O2 + 2 H2O_H2O  (cytosol)
   Genes: PICST_72518 or PICST_81126

Genes: PICST_72518, PICST_81126